Cysteine and methionine metabolism in Micromonospora aurantiaca ATCC 27029
Subsystem of KBase model GCF_000145235.1, a genome-scale metabolic model of Micromonospora aurantiaca ATCC 27029. It holds 13 reactions and 15 genes.
The model file names no subsystems; reactions are grouped by the subsystem or pathway that their identifiers have in BiGG, VMH, KEGG or MetaCyc, so a group may be only a fragment of its pathway.

1. S-Adenosyl-L-homocysteine hydrolase (rxn00141_c0), EC 3.3.1.1
   H2O + S-Adenosyl-homocysteine <-> Homocysteine + Adenosine  (cytosol)
   Genes: MICAU_RS04980

2. 5-Methyltetrahydrofolate:L-homocysteine S-methyltransferase (rxn00693_c0), EC 2.1.1.13
   Homocysteine + 5-Methyltetrahydrofolate <-> L-Methionine + Tetrahydrofolate  (cytosol)
   Genes: MICAU_RS14535

3. ATP:L-methionine S-adenosyltransferase (rxn00126_c0), EC 2.5.1.6
   H2O + ATP + L-Methionine -> Phosphate + PPi + S-Adenosyl-L-methionine + H+  (cytosol)
   Genes: MICAU_RS11685 and MICAU_RS20015

4. S-adenosyl-L-methionine carboxy-lyase [(5-deoxy-5-adenosyl)(3-aminopropyl)methylsulfonium-forming] (rxn00127_c0), EC 4.1.1.50
   S-Adenosyl-L-methionine + H+ -> CO2 + S-Adenosylmethioninamine  (cytosol)

5. S-Adenosylmethioninamine:putrescine 3-aminopropyltransferase (rxn01406_c0), EC 2.5.1.16
   Putrescine + S-Adenosylmethioninamine -> H+ + 5-Methylthioadenosine + Spermidine  (cytosol)
   Genes: MICAU_RS00865 and MICAU_RS13765 and MICAU_RS14055 and MICAU_RS27980

6. S-methyl-5'-thioadenosine:phosphate S-methyl-5-thio-alpha-D-ribosyl-transferase (rxn01022_c0), EC 2.4.2.28
   Phosphate + 5-Methylthioadenosine <-> Adenine + methylthioribose-1-phosphate  (cytosol)
   Genes: MICAU_RS05140

7. L-methionine:oxidized-thioredoxin S-oxidoreductase (rxn06077_c0), EC 1.8.4.13, 1.8.4.14
   H2O + L-Methionine + trdox <-> L-Methionine S-oxide + trdrd  (cytosol)
   Genes: MICAU_RS04615

8. O-acetyl-L-homoserine acetate-lyase (L-homocysteine forming) (rxn06078_c0)
   H2S2O3 + O-Acetyl-L-homoserine + trdrd -> Acetate + H+ + Sulfite + Homocysteine + trdox  (cytosol)
   Genes: MICAU_RS21885

9. Succinyl-CoA:L-homoserine O-succinyltransferase (rxn01304_c0), EC 2.3.1.46
   Succinyl-CoA + L-Homoserine -> CoA + O-Succinyl-L-homoserine  (cytosol)

10. O4-succinyl-L-homoserine:hydrogen sulfide S-(3-amino-3-carboxypropyl)transferase (rxn05957_c0), EC 2.5.1.-, 2.5.1.48
   H2S + O-Succinyl-L-homoserine -> Succinate + Homocysteine  (cytosol)
   Genes: MICAU_RS21885

11. O3-acetyl-L-serine:hydrogen-sulfide 2-amino-2-carboxyethyltransferase (rxn00649_c0), EC 2.5.1.47, 2.5.1.65
   H2S + O-Acetyl-L-serine -> Acetate + L-Cysteine  (cytosol)
   Genes: MICAU_RS01775 and MICAU_RS05790

12. L-Cysteine hydrogen-sulfide-lyase (deaminating; pyruvate-forming) (rxn00566_c0), EC 4.1.99.1, 4.4.1.1, 4.4.1.28
   H2O + L-Cysteine -> NH3 + Pyruvate + H+ + H2S  (cytosol)
   Genes: MICAU_RS06715 and MICAU_RS04625

13. O-acetyl-L-homoserine:hydrogen sulfide S-(3-amino-3-carboxypropyl)transferase (rxn00952_c0), EC 2.5.1.49, 4.2.99.10
   H2S + O-Acetyl-L-homoserine -> Acetate + Homocysteine  (cytosol)
   Genes: MICAU_RS21885

Genes: MICAU_RS01775, MICAU_RS05790, MICAU_RS05140, MICAU_RS21885, MICAU_RS06715, MICAU_RS04625, MICAU_RS11685, MICAU_RS20015, MICAU_RS04615, MICAU_RS14535, MICAU_RS00865, MICAU_RS13765, MICAU_RS14055, MICAU_RS27980, MICAU_RS04980